A KEGG organism pathway
Organism: Shigella boydii Sb227 (serotype 4) (Prokaryotes > Bacteria > Enterobacteria > Shigella)
Derived from the reference map by orthology, which does not show that the pathway is active here.

Reaction sequence 1
1) L-Aspartate => 4-Phospho-L-aspartate. ATP + L-Aspartate <=> ADP + 4-Phospho-L-aspartate (R00480, EC 2.7.2.4). Catalysed by aspartate kinase: lysC (SBO_4052); bifunctional aspartokinase / homoserine dehydrogenase 1: thrA (SBO_0001); bifunctional aspartokinase / homoserine dehydrogenase 2: metL (SBO_3960).
2) 4-Phospho-L-aspartate => L-Aspartate 4-semialdehyde. L-Aspartate 4-semialdehyde + Orthophosphate + NADP+ <=> 4-Phospho-L-aspartate + NADPH + H+ (R02291, EC 1.2.1.11). Catalysed by aspartate-semialdehyde dehydrogenase: asd (SBO_3431).
3) L-Aspartate 4-semialdehyde <=> L-Homoserine. L-Homoserine + NAD+ <=> L-Aspartate 4-semialdehyde + NADH + H+ (R01773, EC 1.1.1.3). Catalysed by bifunctional aspartokinase / homoserine dehydrogenase 1: thrA; bifunctional aspartokinase / homoserine dehydrogenase 2: metL. Alternatively: L-Homoserine + NADP+ <=> L-Aspartate 4-semialdehyde + NADPH + H+ (R01775, EC 1.1.1.3). Catalysed by bifunctional aspartokinase / homoserine dehydrogenase 1: thrA; bifunctional aspartokinase / homoserine dehydrogenase 2: metL.
4) L-Homoserine => O-Phospho-L-homoserine. ATP + L-Homoserine <=> ADP + O-Phospho-L-homoserine (R01771, EC 2.7.1.39). Catalysed by homoserine kinase: thrB (SBO_0002).
5) O-Phospho-L-homoserine => L-Threonine. O-Phospho-L-homoserine + H2O <=> L-Threonine + Orthophosphate (R01466, EC 4.2.3.1). Catalysed by threonine synthase: thrC (SBO_0003).

Reaction sequence 2
1) 3-Phospho-D-glycerate <=> 3-Phosphonooxypyruvate. 3-Phospho-D-glycerate + NAD+ <=> 3-Phosphonooxypyruvate + NADH + H+ (R01513, EC 1.1.1.95). Catalysed by D-3-phosphoglycerate dehydrogenase / 2-oxoglutarate reductase: SBO_2700, serA (SBO_3080).
2) 3-Phosphonooxypyruvate <=> O-Phospho-L-serine. O-Phospho-L-serine + 2-Oxoglutarate <=> 3-Phosphonooxypyruvate + L-Glutamate (R04173, EC 2.6.1.52). Catalysed by phosphoserine aminotransferase: serC (SBO_2193).
3) O-Phospho-L-serine => L-Serine. O-Phospho-L-serine + H2O <=> L-Serine + Orthophosphate (R00582, EC 3.1.3.3). Catalysed by phosphoserine phosphatase: serB (SBO_4451).

Reaction sequence 3
1) Glycine + Lipoylprotein <=> [Protein]-S8-aminomethyldihydrolipoyllysine + CO2 (R03425, EC 1.4.4.2). Catalysed by glycine cleavage system P protein (glycine dehydrogenase): gcvP (SBO_3089).
2) [Protein]-S8-aminomethyldihydrolipoyllysine + Tetrahydrofolate <=> Dihydrolipoylprotein + 5,10-Methylenetetrahydrofolate + Ammonia (R04125, EC 2.1.2.10). Catalysed by glycine cleavage system T protein (aminomethyltransferase): gcvT (SBO_3087).
3) Dihydrolipoylprotein => Lipoylprotein. Dihydrolipoylprotein + NAD+ <=> Lipoylprotein + NADH + H+ (R03815, EC 1.8.1.4). Catalysed by dihydrolipoyl dehydrogenase: lpdA (SBO_0105).
4) From the substrate of step 2: Glycine + Tetrahydrofolate => Ammonia + 5,10-Methylenetetrahydrofolate. Glycine + Tetrahydrofolate + NAD+ <=> 5,10-Methylenetetrahydrofolate + Ammonia + CO2 + NADH + H+ (R01221, EC 1.4.1.27). Catalysed by glycine cleavage system P protein (glycine dehydrogenase): gcvP; dihydrolipoyl dehydrogenase: lpdA; glycine cleavage system T protein (aminomethyltransferase): gcvT; glycine cleavage system H protein: gcvH (SBO_3088).

Further reactions
* Glycine <=> L-Serine. 5,10-Methylenetetrahydrofolate + Glycine + H2O <=> Tetrahydrofolate + L-Serine (R00945, EC 2.1.2.1). Catalysed by glycine hydroxymethyltransferase: glyA (SBO_2579).
* L-Serine => Pyruvate. L-Serine <=> Pyruvate + Ammonia (R00220, EC 4.3.1.17, 4.3.1.19). Catalysed by L-serine dehydratase: sdaB (SBO_2678), SBO_2977, sdaA (SBO_1270); threonine dehydratase: tdcB (SBO_2982), ilvA (SBO_3783).
* L-Threonine <=> Glycine. L-Threonine <=> Glycine + Acetaldehyde (R00751, EC 4.1.2.48). Catalysed by threonine aldolase: ybjU (SBO_0803).
* Glycine <=> L-2-Amino-3-oxobutanoic acid. Acetyl-CoA + Glycine <=> CoA + L-2-Amino-3-oxobutanoic acid (R00371, EC 2.3.1.29). Catalysed by glycine C-acetyltransferase: kbl (SBO_3623).
* Glycine <=> L-Allothreonine. L-Allothreonine <=> Glycine + Acetaldehyde (R06171, EC 4.1.2.48). Catalysed by threonine aldolase: ybjU.
* L-Allothreonine => L-2-Amino-3-oxobutanoic acid. L-Allothreonine + NADP+ <=> L-2-Amino-3-oxobutanoic acid + NADPH + H+ (R10851, EC 1.1.1.381). Catalysed by 3-hydroxy acid dehydrogenase / malonic semialdehyde reductase: ydfG (SBO_1613).
* L-Threonine => 2-Oxobutanoate. L-Threonine <=> 2-Oxobutanoate + Ammonia (R00996, EC 4.3.1.19). Catalysed by threonine dehydratase: tdcB, ilvA.
* L-Threonine => L-2-Amino-3-oxobutanoic acid. L-Threonine + NAD+ <=> L-2-Amino-3-oxobutanoic acid + NADH + H+ (R01465, EC 1.1.1.103). Catalysed by threonine 3-dehydrogenase: tdh (SBO_3622).
* L-Serine <=> D-Serine (R00589, EC 5.1.1.10). Catalysed by amino-acid racemase: ygeA (SBO_2732).
* D-Serine <=> Pyruvate. D-Serine <=> Pyruvate + Ammonia (R00221, EC 4.3.1.18). Catalysed by D-serine dehydratase: dsdA (SBO_2392).
* L-Serine => Phosphatidylserine. CDP-diacylglycerol + L-Serine <=> CMP + Phosphatidylserine (R01800, EC 2.7.8.8). Catalysed by CDP-diacylglycerol---serine O-phosphatidyltransferase: pssA (SBO_2617).
* L-Serine => L-Tryptophan. L-Serine + Indoleglycerol phosphate <=> L-Tryptophan + D-Glyceraldehyde 3-phosphate + H2O (R02722, EC 4.2.1.20). Catalysed by tryptophan synthase alpha chain: trpA (SBO_1806); tryptophan synthase beta chain: trpB (SBO_1805).
* D-Glycerate <=> Hydroxypyruvate. D-Glycerate + NAD+ <=> Hydroxypyruvate + NADH + H+ (R01388, EC 1.1.1.81). Catalysed by glyoxylate/hydroxypyruvate/2-ketogluconate reductase: yiaE (SBO_3555); glyoxylate/hydroxypyruvate reductase: ycdW (SBO_2035).
* D-Glycerate <=> Hydroxypyruvate. D-Glycerate + NADP+ <=> Hydroxypyruvate + NADPH + H+ (R01392, EC 1.1.1.79, 1.1.1.81). Catalysed by glyoxylate/hydroxypyruvate/2-ketogluconate reductase: yiaE; glyoxylate/hydroxypyruvate reductase: ycdW.
* D-Glycerate => 2-Phospho-D-glycerate. D-Glycerate + ATP <=> 2-Phospho-D-glycerate + ADP (R08572, EC 2.7.1.165). Catalysed by glycerate 2-kinase: yhaD (SBO_2989).
* 2-Phospho-D-glycerate <=> 3-Phospho-D-glycerate (R01518, EC 5.4.2.11, 5.4.2.12). Catalysed by 2,3-bisphosphoglycerate-dependent phosphoglycerate mutase: gpmA (SBO_0610); 2,3-bisphosphoglycerate-independent phosphoglycerate mutase: yibO (SBO_3618); 2,3-bisphosphoglycerate-dependent phosphoglycerate mutase: gpmB (SBO_4458).

The pathway described above: Glycine, serine and threonine metabolism - Shigella boydii Sb227 (serotype 4)
KEGG pathway sbo00260
Class: Metabolism > Amino acid metabolism

Serine is derived from 3-phospho-D-glycerate, an intermediate of glycolysis, and glycine is derived from serine. Threonine is an essential amino acid, which animals cannot synthesize. In bacteria and plants, threonine is derived from aspartate.

Modules complete in this genome
* Serine biosynthesis, glycerate-3P => serine (M00020)
* Threonine biosynthesis, aspartate => homoserine => threonine (M00018)
* Glycine cleavage system (M00621)
